FA synthesis - cytosolic in Homo sapiens
Subsystem of S1SBMLmodel (stellaprins/Human1_RPE-PR), a genome-scale metabolic model of Homo sapiens. It holds 32 reactions and 3 genes.

1. ACCOAC ATP + Acetyl-CoA + HCO3- --> ADP + Orthophosphate + Malonyl-CoA, EC 6.4.1.2
   Acetyl-CoA + ATP + HCO3- => ADP + H + Orthophosphate + Malonyl-CoA  (cytosol)
   Genes: ACACA or ACACB
   Note: Model Reaction Number: 104
Description: ATP + Acetyl-CoA + HCO3- --> ADP + Orthophosphate + Malonyl-CoA
Recon2 id: ACCOAC
Recon2 formula: atp[c] + hco3[c] + accoa[c] -> h[c] + adp[c] + pi[c] + malcoa[c]
KEGG id: R00742
GENE_LIST: ACACA or ACACB
HGNC:84 or HGNC:85
Gene name: acetyl-CoA carboxylase
MitoCarta: TRUE, TRUE
MitoCarta score: 5.7466, 7.977
Directionality rationale: KEGG, HumanCyc, Brenda
HPA mRNA level in heart tissue: Low or Low
HPA protein level in heart tissue: High or Medium

2. MCOATA Malonyl-CoA + Acyl-carrier protein --> CoA + Malonyl-[acyl-carrier protein], EC 2.3.1.39
   Malonyl-CoA + acyl carrier protein <=> CoA + Malonyl-[acyl-carrier protein]  (cytosol)
   Genes: FASN
   Note: Model Reaction Number: 105
Description: Malonyl-CoA + Acyl-carrier protein --> CoA + Malonyl-[acyl-carrier protein]
Recon2 id: MCOATA
Recon2 formula: malcoa[c] + ACP[c] --> coa[c] + malACP[c]
KEGG id: R01626
GENE_LIST: FASN
HGNC:3594
Gene name: fatty acid synthase
MitoCarta: TRUE
MitoCarta score: 7.0321
HPA mRNA level in heart tissue: Low
HPA protein level in heart tissue: None

3. r0678 Acetyl-[acyl-carrier protein] + Malonyl-[acyl-carrier protein] --> Acetoacetyl-[acp] + CO2 + Acyl-carrier protein, EC 2.3.1.85
   H + Malonyl-[acyl-carrier protein] + Acetyl-ACP => CO2 + acyl carrier protein + Acetoacetyl-ACP  (cytosol)
   Genes: FASN
   Note: Model Reaction Number: 107
Description: Acetyl-[acyl-carrier protein] + Malonyl-[acyl-carrier protein] --> Acetoacetyl-[acp] + CO2 + Acyl-carrier protein
Recon2 id: r0678
Recon2 formula: h[c] + acACP[c] + malACP[c] -> co2[c] + ACP[c] + HC01587[c]
KEGG id: R04355
GENE_LIST: FASN
HGNC:3594
Gene name: fatty acid synthase
MitoCarta: TRUE
MitoCarta score: 7.0321
Directionality rationale: CO2 production, KEGG, HumanCyc
HPA mRNA level in heart tissue: Low
HPA protein level in heart tissue: None

4. ACOATA Acetyl-CoA + Acyl-carrier protein --> CoA + Acetyl-[acyl-carrier protein], EC 2.3.1.38
   Acetyl-CoA + acyl carrier protein => CoA + Acetyl-ACP  (cytosol)
   Genes: FASN
   Note: Model Reaction Number: 106
Description: Acetyl-CoA + Acyl-carrier protein --> CoA + Acetyl-[acyl-carrier protein]
Recon2 id: ACOATA
Recon2 formula: accoa[c] + ACP[c] --> coa[c] + acACP[c]
KEGG id: R01624
GENE_LIST: FASN
HGNC:3594
Gene name: fatty acid synthase
MitoCarta: TRUE
MitoCarta score: 7.0321
Directionality rationale: KEGG, HumanCyc
HPA mRNA level in heart tissue: Low
HPA protein level in heart tissue: None

5. r0691 (3R)-3-Hydroxybutanoyl-[acyl-carrier protein] + NADP+ --> Acetoacetyl-[acp] + NADPH + H+, EC 2.3.1.85
   NADP + (R)-3-Hydroxybutanoyl-ACP <=> H + NADPH + Acetoacetyl-ACP  (cytosol)
   Genes: FASN
   Note: Model Reaction Number: 108
Description: (3R)-3-Hydroxybutanoyl-[acyl-carrier protein] + NADP+ --> Acetoacetyl-[acp] + NADPH + H+
Recon2 id: r0691
Recon2 formula: nadp[c] + HC01321[c] -> h[c] + nadph[c] + HC01587[c]
KEGG id: R04533
GENE_LIST: FASN
HGNC:3594
Gene name: fatty acid synthase
MitoCarta: TRUE
MitoCarta score: 7.0321
HPA mRNA level in heart tissue: Low
HPA protein level in heart tissue: None

6. r0760 Butyryl-[acp] + Malonyl-[acyl-carrier protein] --> 3-Oxohexanoyl-[acp] + CO2 + Acyl-carrier protein, EC 2.3.1.85
   H + Malonyl-[acyl-carrier protein] + Butyryl-ACP => CO2 + acyl carrier protein + 3-Oxohexanoyl-ACP  (cytosol)
   Genes: FASN
   Note: Model Reaction Number: 111
Description: Butyryl-[acp] + Malonyl-[acyl-carrier protein] --> 3-Oxohexanoyl-[acp] + CO2 + Acyl-carrier protein
Recon2 id: r0760
Recon2 formula: h[c] + malACP[c] + HC01588[c] -> co2[c] + ACP[c] + HC01589[c]
KEGG id: R04952
GENE_LIST: FASN
HGNC:3594
Gene name: fatty acid synthase
MitoCarta: TRUE
MitoCarta score: 7.0321
Directionality rationale: CO2 production, KEGG, HumanCyc
HPA mRNA level in heart tissue: Low
HPA protein level in heart tissue: None

7. r0761 (R)-3-Hydroxyhexanoyl-[acp] + NADP+ --> 3-Oxohexanoyl-[acp] + NADPH + H+, EC 2.3.1.85
   NADP + D-3-Hydroxyhexanoyl-ACP <=> H + NADPH + 3-Oxohexanoyl-ACP  (cytosol)
   Genes: FASN
   Note: Model Reaction Number: 112
Description: (R)-3-Hydroxyhexanoyl-[acp] + NADP+ --> 3-Oxohexanoyl-[acp] + NADPH + H+
Recon2 id: r0761
Recon2 formula: nadp[c] + HC01590[c] -> h[c] + nadph[c] + HC01589[c]
KEGG id: R04953
GENE_LIST: FASN
HGNC:3594
Gene name: fatty acid synthase
MitoCarta: TRUE
MitoCarta score: 7.0321
HPA mRNA level in heart tissue: Low
HPA protein level in heart tissue: None

8. r0764 Hexanoyl-[acp] + Malonyl-[acyl-carrier protein] --> 3-Oxooctanoyl-[acp] + CO2 + Acyl-carrier protein, EC 2.3.1.85
   H + Malonyl-[acyl-carrier protein] + Hexanoyl-ACP => CO2 + acyl carrier protein + 3-Oxooctanoyl-ACP  (cytosol)
   Genes: FASN
   Note: Model Reaction Number: 115
Description: Hexanoyl-[acp] + Malonyl-[acyl-carrier protein] --> 3-Oxooctanoyl-[acp] + CO2 + Acyl-carrier protein
Recon2 id: r0764
Recon2 formula: h[c] + malACP[c] + HC01592[c] -> co2[c] + ACP[c] + HC01593[c]
KEGG id: R04957
GENE_LIST: FASN
HGNC:3594
Gene name: fatty acid synthase
MitoCarta: TRUE
MitoCarta score: 7.0321
Directionality rationale: CO2 production, KEGG, HumanCyc
HPA mRNA level in heart tissue: Low
HPA protein level in heart tissue: None

9. r0694 (3R)-3-Hydroxyoctanoyl-[acyl-carrier protein] + NADP+ --> 3-Oxooctanoyl-[acp] + NADPH + H+, EC 2.3.1.85
   NADP + (R)-3-Hydroxyoctanoyl-ACP <=> H + NADPH + 3-Oxooctanoyl-ACP  (cytosol)
   Genes: FASN
   Note: Model Reaction Number: 116
Description: (3R)-3-Hydroxyoctanoyl-[acyl-carrier protein] + NADP+ --> 3-Oxooctanoyl-[acp] + NADPH + H+
Recon2 id: r0694
Recon2 formula: nadp[c] + HC01323[c] -> h[c] + nadph[c] + HC01593[c]
KEGG id: R04536
GENE_LIST: FASN
HGNC:3594
Gene name: fatty acid synthase
MitoCarta: TRUE
MitoCarta score: 7.0321
HPA mRNA level in heart tissue: Low
HPA protein level in heart tissue: None

10. r0766 Octanoyl-[acp] + Malonyl-[acyl-carrier protein] --> 3-Oxodecanoyl-[acp] + CO2 + Acyl-carrier protein, EC 2.3.1.85
   H + Malonyl-[acyl-carrier protein] + Octanoyl-ACP => CO2 + acyl carrier protein + 3-Oxodecanoyl-ACP  (cytosol)
   Genes: FASN
   Note: Model Reaction Number: 119
Description: Octanoyl-[acp] + Malonyl-[acyl-carrier protein] --> 3-Oxodecanoyl-[acp] + CO2 + Acyl-carrier protein
Recon2 id: r0766
Recon2 formula: h[c] + malACP[c] + HC01595[c] -> co2[c] + ACP[c] + HC01596[c]
KEGG id: R04960
GENE_LIST: FASN
HGNC:3594
Gene name: fatty acid synthase
MitoCarta: TRUE
MitoCarta score: 7.0321
Directionality rationale: CO2 production, KEGG, HumanCyc
HPA mRNA level in heart tissue: Low
HPA protein level in heart tissue: None

11. r0692 (3R)-3-Hydroxydecanoyl-[acyl-carrier protein] + NADP+ --> 3-Oxodecanoyl-[acp] + NADPH, EC 2.3.1.85
   NADP + (R)-3-Hydroxydecanoyl-ACP <=> H + NADPH + 3-Oxodecanoyl-ACP  (cytosol)
   Genes: FASN
   Note: Model Reaction Number: 120
Description: (3R)-3-Hydroxydecanoyl-[acyl-carrier protein] + NADP+ --> 3-Oxodecanoyl-[acp] + NADPH
Recon2 id: r0692
Recon2 formula: nadp[c] + HC01322[c] -> h[c] + nadph[c] + HC01596[c]
KEGG id: R04534
GENE_LIST: FASN
HGNC:3594
Gene name: fatty acid synthase
MitoCarta: TRUE
MitoCarta score: 7.0321
HPA mRNA level in heart tissue: Low
HPA protein level in heart tissue: None

12. r0768 Decanoyl-[acp] + Malonyl-[acyl-carrier protein] --> 3-Oxododecanoyl-[acp] + CO2 + Acyl-carrier protein, EC 2.3.1.85
   H + Malonyl-[acyl-carrier protein] + Decanoyl-ACP => CO2 + acyl carrier protein + 3-Oxododecanoyl-ACP  (cytosol)
   Genes: FASN
   Note: Model Reaction Number: 123
Description: Decanoyl-[acp] + Malonyl-[acyl-carrier protein] --> 3-Oxododecanoyl-[acp] + CO2 + Acyl-carrier protein
Recon2 id: r0768
Recon2 formula: h[c] + malACP[c] + HC01598[c] -> co2[c] + ACP[c] + HC01599[c]
KEGG id: R04963
GENE_LIST: FASN
HGNC:3594
Gene name: fatty acid synthase
MitoCarta: TRUE
MitoCarta score: 7.0321
Directionality rationale: CO2 production, KEGG, HumanCyc
HPA mRNA level in heart tissue: Low
HPA protein level in heart tissue: None

13. r0769 (R)-3-Hydroxydodecanoyl-[acp] + NADP+ --> 3-Oxododecanoyl-[acp] + NADPH + H+, EC 2.3.1.85
   NADP + D-3-Hydroxydodecanoyl-ACP <=> H + NADPH + 3-Oxododecanoyl-ACP  (cytosol)
   Genes: FASN
   Note: Model Reaction Number: 124
Description: (R)-3-Hydroxydodecanoyl-[acp] + NADP+ --> 3-Oxododecanoyl-[acp] + NADPH + H+
Recon2 id: r0769
Recon2 formula: nadp[c] + HC01600[c] -> h[c] + nadph[c] + HC01599[c]
KEGG id: R04964
GENE_LIST: FASN
HGNC:3594
Gene name: fatty acid synthase
MitoCarta: TRUE
MitoCarta score: 7.0321
HPA mRNA level in heart tissue: Low
HPA protein level in heart tissue: None

14. r0713 Dodecanoyl-[acyl-carrier protein] + Malonyl-[acyl-carrier protein] --> 3-Oxotetradecanoyl-[acp] + CO2 + Acyl-carrier protein, EC 2.3.1.85
   H + Malonyl-[acyl-carrier protein] + Dodecanoyl-ACP => CO2 + acyl carrier protein + 3-Oxotetradecanoyl-ACP  (cytosol)
   Genes: FASN
   Note: Model Reaction Number: 127
Description: Dodecanoyl-[acyl-carrier protein] + Malonyl-[acyl-carrier protein] --> 3-Oxotetradecanoyl-[acp] + CO2 + Acyl-carrier protein
Recon2 id: r0713
Recon2 formula: h[c] + ddcaACP[c] + malACP[c] -> co2[c] + ACP[c] + HC01602[c]
KEGG id: R04726
GENE_LIST: FASN
HGNC:3594
Gene name: fatty acid synthase
MitoCarta: TRUE
MitoCarta score: 7.0321
Directionality rationale: CO2 production, KEGG, HumanCyc
HPA mRNA level in heart tissue: Low
HPA protein level in heart tissue: None

15. r0701 (3R)-3-Hydroxytetradecanoyl-[acyl-carrier protein] + NADP+ --> 3-Oxotetradecanoyl-[acp] + NADPH + H+, EC 2.3.1.85
   NADP + (R)-3-Hydroxytetradecanoyl-ACP <=> NADPH + 3-Oxotetradecanoyl-ACP  (cytosol)
   Genes: FASN
   Note: Model Reaction Number: 128
Description: (3R)-3-Hydroxytetradecanoyl-[acyl-carrier protein] + NADP+ --> 3-Oxotetradecanoyl-[acp] + NADPH + H+
Recon2 id: r0701
Recon2 formula: nadp[c] + HC01335[c] -> nadph[c] + HC01602[c]
KEGG id: R04566
GENE_LIST: FASN
HGNC:3594
Gene name: fatty acid synthase
MitoCarta: TRUE
MitoCarta score: 7.0321
HPA mRNA level in heart tissue: Low
HPA protein level in heart tissue: None

16. r0772 Tetradecanoyl-[acp] + Malonyl-[acyl-carrier protein] --> 3-Oxohexadecanoyl-[acp] + CO2 + Acyl-carrier protein, EC 2.3.1.85
   H + Malonyl-[acyl-carrier protein] + Myristoyl-ACP => CO2 + acyl carrier protein + 3-Oxohexadecanoyl-ACP  (cytosol)
   Genes: FASN
   Note: Model Reaction Number: 131
Description: Tetradecanoyl-[acp] + Malonyl-[acyl-carrier protein] --> 3-Oxohexadecanoyl-[acp] + CO2 + Acyl-carrier protein
Recon2 id: r0772
Recon2 formula: h[c] + myrsACP[c] + malACP[c] -> co2[c] + ACP[c] + HC01605[c]
KEGG id: R04968
GENE_LIST: FASN
HGNC:3594
Gene name: fatty acid synthase
MitoCarta: TRUE
MitoCarta score: 7.0321
Directionality rationale: CO2 production, KEGG, HumanCyc
HPA mRNA level in heart tissue: Low
HPA protein level in heart tissue: None

17. r0696 (3R)-3-Hydroxypalmitoyl-[acyl-carrier protein] + NADP+ --> 3-Oxohexadecanoyl-[acp] + NADPH + H+, EC 2.3.1.85
   NADP + (R)-3-Hydroxypalmitoyl-ACP <=> H + NADPH + 3-Oxohexadecanoyl-ACP  (cytosol)
   Genes: FASN
   Note: Model Reaction Number: 132
Description: (3R)-3-Hydroxypalmitoyl-[acyl-carrier protein] + NADP+ --> 3-Oxohexadecanoyl-[acp] + NADPH + H+
Recon2 id: r0696
Recon2 formula: nadp[c] + HC01326[c] -> h[c] + nadph[c] + HC01605[c]
KEGG id: R04543
GENE_LIST: FASN
HGNC:3594
Gene name: fatty acid synthase
MitoCarta: TRUE
MitoCarta score: 7.0321
HPA mRNA level in heart tissue: Low
HPA protein level in heart tissue: None

18. r0681 3R)-3-Hydroxybutanoyl-[acyl-carrier protein] --> But-2-enoyl-[acyl-carrier protein] + H2O, EC 2.3.1.85
   (R)-3-Hydroxybutanoyl-ACP <=> H2O + But-2-enoyl-ACP  (cytosol)
   Genes: FASN
   Note: Model Reaction Number: 109
Description: 3R)-3-Hydroxybutanoyl-[acyl-carrier protein] --> But-2-enoyl-[acyl-carrier protein] + H2O
Recon2 id: r0681
Recon2 formula: HC01321[c] -> h2o[c] + HC01255[c]
KEGG id: R04428
GENE_LIST: FASN
HGNC:3594
Gene name: fatty acid synthase
MitoCarta: TRUE
MitoCarta score: 7.0321
HPA mRNA level in heart tissue: Low
HPA protein level in heart tissue: None

19. r0682 Butyryl-[acp] + NADP+ --> But-2-enoyl-[acyl-carrier protein] + NADPH + H+, EC 2.3.1.85
   NADP + Butyryl-ACP <=> H + NADPH + But-2-enoyl-ACP  (cytosol)
   Genes: FASN
   Note: Model Reaction Number: 110
Description: Butyryl-[acp] + NADP+ --> But-2-enoyl-[acyl-carrier protein] + NADPH + H+
Recon2 id: r0682
Recon2 formula: nadp[c] + HC01588[c] -> h[c] + nadph[c] + HC01255[c]
KEGG id: R04430
GENE_LIST: FASN
HGNC:3594
Gene name: fatty acid synthase
MitoCarta: TRUE
MitoCarta score: 7.0321
HPA mRNA level in heart tissue: Low
HPA protein level in heart tissue: None

20. r0762 (R)-3-Hydroxyhexanoyl-[acp] --> trans-Hex-2-enoyl-[acp] + H2O, EC 2.3.1.85
   D-3-Hydroxyhexanoyl-ACP <=> H2O + (2E)-Hexenoyl-ACP  (cytosol)
   Genes: FASN
   Note: Model Reaction Number: 113
Description: (R)-3-Hydroxyhexanoyl-[acp] --> trans-Hex-2-enoyl-[acp] + H2O
Recon2 id: r0762
Recon2 formula: HC01590[c] -> h2o[c] + HC01591[c]
KEGG id: R04954
GENE_LIST: FASN
HGNC:3594
Gene name: fatty acid synthase
MitoCarta: TRUE
MitoCarta score: 7.0321
HPA mRNA level in heart tissue: Low
HPA protein level in heart tissue: None

21. r0763 Hexanoyl-[acp] + NADP+ --> trans-Hex-2-enoyl-[acp] + NADPH + H+, EC 2.3.1.85
   NADP + Hexanoyl-ACP <=> H + NADPH + (2E)-Hexenoyl-ACP  (cytosol)
   Genes: FASN
   Note: Model Reaction Number: 114
Description: Hexanoyl-[acp] + NADP+ --> trans-Hex-2-enoyl-[acp] + NADPH + H+
Recon2 id: r0763
Recon2 formula: nadp[c] + HC01592[c] -> h[c] + nadph[c] + HC01591[c]
KEGG id: R04956
GENE_LIST: FASN
HGNC:3594
Gene name: fatty acid synthase
MitoCarta: TRUE
MitoCarta score: 7.0321
HPA mRNA level in heart tissue: Low
HPA protein level in heart tissue: None

22. r0695 (3R)-3-Hydroxyoctanoyl-[acyl-carrier protein] --> trans-Oct-2-enoyl-[acp] + H2O, EC 2.3.1.85
   (R)-3-Hydroxyoctanoyl-ACP <=> H2O + (2E)-Octenoyl-ACP  (cytosol)
   Genes: FASN
   Note: Model Reaction Number: 117
Description: (3R)-3-Hydroxyoctanoyl-[acyl-carrier protein] --> trans-Oct-2-enoyl-[acp] + H2O
Recon2 id: r0695
Recon2 formula: HC01323[c] -> h2o[c] + HC01594[c]
KEGG id: R04537
GENE_LIST: FASN
HGNC:3594
Gene name: fatty acid synthase
MitoCarta: TRUE
MitoCarta score: 7.0321
HPA mRNA level in heart tissue: Low
HPA protein level in heart tissue: None

23. r0765 Octanoyl-[acp] + NADP+ --> trans-Oct-2-enoyl-[acp] + NADPH + H+, EC 2.3.1.85
   NADP + Octanoyl-ACP <=> H + NADPH + (2E)-Octenoyl-ACP  (cytosol)
   Genes: FASN
   Note: Model Reaction Number: 118
Description: Octanoyl-[acp] + NADP+ --> trans-Oct-2-enoyl-[acp] + NADPH + H+
Recon2 id: r0765
Recon2 formula: nadp[c] + HC01595[c] -> h[c] + nadph[c] + HC01594[c]
KEGG id: R04959
GENE_LIST: FASN
HGNC:3594
Gene name: fatty acid synthase
MitoCarta: TRUE
MitoCarta score: 7.0321
HPA mRNA level in heart tissue: Low
HPA protein level in heart tissue: None

24. r0693 (3R)-3-Hydroxydecanoyl-[acyl-carrier protein] --> trans-Dec-2-enoyl-[acp] + H2O, EC 2.3.1.85
   (R)-3-Hydroxydecanoyl-ACP <=> H2O + (2E)-Decenoyl-ACP  (cytosol)
   Genes: FASN
   Note: Model Reaction Number: 121
Description: (3R)-3-Hydroxydecanoyl-[acyl-carrier protein] --> trans-Dec-2-enoyl-[acp] + H2O
Recon2 id: r0693
Recon2 formula: HC01322[c] -> h2o[c] + HC01597[c]
KEGG id: R04535
GENE_LIST: FASN
HGNC:3594
Gene name: fatty acid synthase
MitoCarta: TRUE
MitoCarta score: 7.0321
HPA mRNA level in heart tissue: Low
HPA protein level in heart tissue: None

25. r0767 Decanoyl-[acp] + NADP+ --> trans-Dec-2-enoyl-[acp] + NADPH + H+, EC 2.3.1.85
   NADP + Decanoyl-ACP <=> H + NADPH + (2E)-Decenoyl-ACP  (cytosol)
   Genes: FASN
   Note: Model Reaction Number: 122
Description: Decanoyl-[acp] + NADP+ --> trans-Dec-2-enoyl-[acp] + NADPH + H+
Recon2 id: r0767
Recon2 formula: nadp[c] + HC01598[c] -> h[c] + nadph[c] + HC01597[c]
KEGG id: R04962
GENE_LIST: FASN
HGNC:3594
Gene name: fatty acid synthase
MitoCarta: TRUE
MitoCarta score: 7.0321
HPA mRNA level in heart tissue: Low
HPA protein level in heart tissue: None

26. r0770 (R)-3-Hydroxydodecanoyl-[acp] --> trans-Dodec-2-enoyl-[acp] + H2O, EC 2.3.1.85
   D-3-Hydroxydodecanoyl-ACP <=> H2O + (2E)-Dodecenoyl-ACP  (cytosol)
   Genes: FASN
   Note: Model Reaction Number: 125
Description: (R)-3-Hydroxydodecanoyl-[acp] --> trans-Dodec-2-enoyl-[acp] + H2O
Recon2 id: r0770
Recon2 formula: HC01600[c] -> h2o[c] + HC01601[c]
KEGG id: R04965
GENE_LIST: FASN
HGNC:3594
Gene name: fatty acid synthase
MitoCarta: TRUE
MitoCarta score: 7.0321
HPA mRNA level in heart tissue: Low
HPA protein level in heart tissue: None

27. r0712 Dodecanoyl-[acyl-carrier protein] + NADP+ --> trans-Dodec-2-enoyl-[acp] + NADPH + H+, EC 2.3.1.85
   NADP + Dodecanoyl-ACP <=> H + NADPH + (2E)-Dodecenoyl-ACP  (cytosol)
   Genes: FASN
   Note: Model Reaction Number: 126
Description: Dodecanoyl-[acyl-carrier protein] + NADP+ --> trans-Dodec-2-enoyl-[acp] + NADPH + H+
Recon2 id: r0712
Recon2 formula: nadp[c] + ddcaACP[c] -> h[c] + nadph[c] + HC01601[c]
KEGG id: R04725
GENE_LIST: FASN
HGNC:3594
Gene name: fatty acid synthase
MitoCarta: TRUE
MitoCarta score: 7.0321
HPA mRNA level in heart tissue: Low
HPA protein level in heart tissue: None

28. r0702 (3R)-3-Hydroxytetradecanoyl-[acyl-carrier protein] --> trans-Tetradec-2-enoyl-[acp] + H2O, EC 2.3.1.85
   (R)-3-Hydroxytetradecanoyl-ACP <=> H2O + (2E)-Tetradecenoyl-ACP  (cytosol)
   Genes: FASN
   Note: Model Reaction Number: 129
Description: (3R)-3-Hydroxytetradecanoyl-[acyl-carrier protein] --> trans-Tetradec-2-enoyl-[acp] + H2O
Recon2 id: r0702
Recon2 formula: HC01335[c] -> h2o[c] + HC01603[c]
KEGG id: R04568
GENE_LIST: FASN
HGNC:3594
Gene name: fatty acid synthase
MitoCarta: TRUE
MitoCarta score: 7.0321
HPA mRNA level in heart tissue: Low
HPA protein level in heart tissue: None

29. r0771 Tetradecanoyl-[acp] + NADP+ --> trans-Tetradec-2-enoyl-[acp] + NADPH + H+, EC 2.3.1.85
   NADP + Myristoyl-ACP <=> H + NADPH + (2E)-Tetradecenoyl-ACP  (cytosol)
   Genes: FASN
   Note: Model Reaction Number: 130
Description: Tetradecanoyl-[acp] + NADP+ --> trans-Tetradec-2-enoyl-[acp] + NADPH + H+
Recon2 id: r0771
Recon2 formula: nadp[c] + myrsACP[c] -> h[c] + nadph[c] + HC01603[c]
KEGG id: R04967
GENE_LIST: FASN
HGNC:3594
Gene name: fatty acid synthase
MitoCarta: TRUE
MitoCarta score: 7.0321
HPA mRNA level in heart tissue: Low
HPA protein level in heart tissue: None

30. r0697 (3R)-3-Hydroxypalmitoyl-[acyl-carrier protein] --> trans-Hexadec-2-enoyl-[acp] + H2O, EC 2.3.1.85
   (R)-3-Hydroxypalmitoyl-ACP <=> H2O + (2E)-Hexadecenoyl-ACP  (cytosol)
   Genes: FASN
   Note: Model Reaction Number: 133
Description: (3R)-3-Hydroxypalmitoyl-[acyl-carrier protein] --> trans-Hexadec-2-enoyl-[acp] + H2O
Recon2 id: r0697
Recon2 formula: HC01326[c] -> h2o[c] + HC01606[c]
KEGG id: R04544
GENE_LIST: FASN
HGNC:3594
Gene name: fatty acid synthase
MitoCarta: TRUE
MitoCarta score: 7.0321
HPA mRNA level in heart tissue: Low
HPA protein level in heart tissue: None

31. r0773 Hexadecanoyl-[acp] + NADP+ --> trans-Hexadec-2-enoyl-[acp] + NADPH + H+, EC 2.3.1.85
   NADP + Palmitoyl-ACP <=> H + NADPH + (2E)-Hexadecenoyl-ACP  (cytosol)
   Genes: FASN
   Note: Model Reaction Number: 134
Description: Hexadecanoyl-[acp] + NADP+ --> trans-Hexadec-2-enoyl-[acp] + NADPH + H+
Recon2 id: r0773
Recon2 formula: nadp[c] + palmACP[c] -> h[c] + nadph[c] + HC01606[c]
KEGG id: R04970
GENE_LIST: FASN
HGNC:3594
Gene name: fatty acid synthase
MitoCarta: TRUE
MitoCarta score: 7.0321
HPA mRNA level in heart tissue: Low
HPA protein level in heart tissue: None

32. FA160ACPH Hexadecanoyl-[acp] + H2O --> Acyl-carrier protein + Hexadecanoic acid, EC 3.1.2.14
   H2O + Palmitoyl-ACP => H + Hexadecanoic acid + acyl carrier protein  (cytosol)
   Genes: FASN
   Note: Model Reaction Number: 135
Description: Hexadecanoyl-[acp] + H2O --> Acyl-carrier protein + Hexadecanoic acid
Recon2 id: FA160ACPH
Recon2 formula: h2o[c] + palmACP[c] --> h[c] + ACP[c] + hdca[c]
KEGG id: R01706
GENE_LIST: FASN
HGNC:3594
Gene name: fatty acid synthase
MitoCarta: TRUE
MitoCarta score: 7.0321
Directionality rationale: KEGG, HumanCyc
HPA mRNA level in heart tissue: Low
HPA protein level in heart tissue: None

Genes: ACACA, ACACB, FASN